Metabolic pathways - Leishmania sp. Namibia (part 5 of 5)
KEGG pathway lein01100
Organism: Leishmania sp. Namibia (Eukaryotes > Protists > Euglenozoa > Kinetoplasts)
The steps and any description are KEGG's general ones. This genome's genes are matched to them by orthology.

## Further reactions
* D-Tagatose 6-phosphate <=> D-Tagatose 1,6-bisphosphate. CTP + D-Tagatose 6-phosphate <=> CDP + D-Tagatose 1,6-bisphosphate (R03237, EC 2.7.1.11). Catalysed by 6-phosphofructokinase 1: JIQ42_03927.
* D-Tagatose 6-phosphate <=> D-Tagatose 1,6-bisphosphate. UTP + D-Tagatose 6-phosphate <=> UDP + D-Tagatose 1,6-bisphosphate (R03238, EC 2.7.1.11). Catalysed by 6-phosphofructokinase 1: JIQ42_03927.
* D-Tagatose 6-phosphate <=> D-Tagatose 1,6-bisphosphate. ITP + D-Tagatose 6-phosphate <=> IDP + D-Tagatose 1,6-bisphosphate (R03239, EC 2.7.1.11). Catalysed by 6-phosphofructokinase 1: JIQ42_03927.
* D-myo-Inositol 1,4,5-trisphosphate <=> 1D-myo-Inositol 1,4-bisphosphate. D-myo-Inositol 1,4,5-trisphosphate + H2O <=> 1D-myo-Inositol 1,4-bisphosphate + Orthophosphate (R03394, EC 3.1.3.56). Catalysed by inositol polyphosphate 5-phosphatase INPP5A: JIQ42_06759.
* myo-Inositol 4-phosphate <=> myo-Inositol. myo-Inositol 4-phosphate + H2O <=> myo-Inositol + Orthophosphate (R01186, EC 3.1.3.25). Catalysed by myo-inositol-1(or 4)-monophosphatase: JIQ42_07401.
* 4-Aminobutyraldehyde <=> 4-Aminobutanoate. 4-Aminobutyraldehyde + NADP+ + H2O <=> 4-Aminobutanoate + NADPH + H+ (R01986, EC 1.2.1.3). Catalysed by aldehyde dehydrogenase (NAD+): JIQ42_04520.
* 4-Aminobutyraldehyde <=> 4-Aminobutanoate. 4-Aminobutyraldehyde + NAD+ + H2O <=> 4-Aminobutanoate + NADH + H+ (R02549, EC 1.2.1.3). Catalysed by aldehyde dehydrogenase (NAD+): JIQ42_04520.
* L-Glutamate 5-semialdehyde <=> L-Glutamate. L-Glutamate 5-semialdehyde + NAD+ + H2O <=> L-Glutamate + NADH + H+ (R00245, EC 1.2.1.88). Catalysed by 1-pyrroline-5-carboxylate dehydrogenase: JIQ42_08219.
* alpha-D-Galactose 1-phosphate <=> UDP-alpha-D-galactose. UTP + alpha-D-Galactose 1-phosphate <=> Diphosphate + UDP-alpha-D-galactose (R00502, EC 2.7.7.64). Catalysed by UDP-sugar pyrophosphorylase: JIQ42_07376.
* Raffinose <=> Melibiose. Raffinose + H2O <=> Melibiose + D-Fructose (R02410, EC 3.2.1.26). Catalysed by beta-fructofuranosidase: JIQ42_04206, JIQ42_06262, JIQ42_06263.
* Stachyose <=> D-Gal alpha 1->6D-Gal alpha 1->6D-Glucose. Stachyose + H2O <=> D-Gal alpha 1->6D-Gal alpha 1->6D-Glucose + D-Fructose (R03635, EC 3.2.1.26). Catalysed by beta-fructofuranosidase: JIQ42_04206, JIQ42_06262, JIQ42_06263.
* 1-Alkyl-2-acylglycerol <=> 1-Alkyl-2-acylglycerophosphoethanolamine. CDP-ethanolamine + 1-Alkyl-2-acylglycerol <=> CMP + 1-Alkyl-2-acylglycerophosphoethanolamine (R06364, EC 2.7.8.1). Catalysed by ethanolaminephosphotransferase: JIQ42_00638.
* sn-Glycerol 3-phosphate <=> Glycerone phosphate. sn-Glycerol 3-phosphate + NAD+ <=> Glycerone phosphate + NADH + H+ (R00842, EC 1.1.1.8). Catalysed by glycerol-3-phosphate dehydrogenase (NAD+): JIQ42_07892 (94191462).
* sn-Glycerol 3-phosphate <=> Glycerol. ATP + Glycerol <=> ADP + sn-Glycerol 3-phosphate (R00847, EC 2.7.1.30). Catalysed by glycerol kinase: JIQ42_01085 (94184833).
* sn-Glycerol 3-phosphate <=> Glycerone phosphate. sn-Glycerol 3-phosphate + FAD <=> Glycerone phosphate + FADH2 (R00848, EC 1.1.5.3). Catalysed by glycerol-3-phosphate dehydrogenase: JIQ42_02976 (94186665), JIQ42_05668 (94189290).
* Acylglycerone phosphate <=> O-Alkylglycerone phosphate. Acylglycerone phosphate + Long-chain alcohol <=> O-Alkylglycerone phosphate + Long-chain acid anion (R04311, EC 2.5.1.26). Catalysed by alkyldihydroxyacetonephosphate synthase: JIQ42_03301 (94186984).
* 2-Acetyl-1-alkyl-sn-glycero-3-phosphocholine <=> 1-Organyl-2-lyso-sn-glycero-3-phosphocholine. 2-Acetyl-1-alkyl-sn-glycero-3-phosphocholine + H2O <=> 1-Organyl-2-lyso-sn-glycero-3-phosphocholine + Acetate (R04452, EC 3.1.1.47). Catalysed by platelet-activating factor acetylhydrolase: JIQ42_01078 (94184826).
* 1,2-Diacyl-sn-glycerol <=> Phosphatidate. ATP + 1,2-Diacyl-sn-glycerol <=> ADP + Phosphatidate (R02240, EC 2.7.1.107). Catalysed by diacylglycerol kinase (ATP): JIQ42_01343 (94185086).
* 1,2-Diacyl-sn-glycerol <=> Triacylglycerol. Phospholipid + 1,2-Diacyl-sn-glycerol <=> Lysophospholipid + Triacylglycerol (R05333, EC 2.3.1.158). Catalysed by phospholipid:diacylglycerol acyltransferase: JIQ42_06899 (94190499).
* N-Acetyl-D-glucosamine 6-phosphate <=> D-Glucosamine 6-phosphate. N-Acetyl-D-glucosamine 6-phosphate + H2O <=> D-Glucosamine 6-phosphate + Acetate (R02059, EC 3.5.1.25). Catalysed by N-acetylglucosamine-6-phosphate deacetylase: JIQ42_00002 (94183783).
* 3-(Methylthio)propanoate <=> 1,2-Dihydroxy-5-(methylthio)pent-1-en-3-one. 1,2-Dihydroxy-5-(methylthio)pent-1-en-3-one + Oxygen <=> 3-(Methylthio)propanoate + Formate + CO (R07363, EC 1.13.11.53). Catalysed by 1,2-dihydroxy-3-keto-5-methylthiopentene dioxygenase: JIQ42_01783, JIQ42_05720.
* 1-Diphosinositol pentakisphosphate <=> 1D-myo-Inositol 1,5-bis(diphosphate) 2,3,4,6-tetrakisphosphate. ATP + 1-Diphosinositol pentakisphosphate <=> ADP + 1D-myo-Inositol 1,5-bis(diphosphate) 2,3,4,6-tetrakisphosphate (R10548, EC 2.7.4.21). Catalysed by inositol-hexakisphosphate 5-kinase: JIQ42_04268 (94187929).
* Phytic acid <=> 5-PP-InsP5. ATP + Phytic acid <=> ADP + 5-PP-InsP5 (R09087, EC 2.7.4.21). Catalysed by inositol-hexakisphosphate 5-kinase: JIQ42_04268.
* 1-Acylglycerol <=> 1,2-Diacyl-sn-glycerol. Acyl-CoA + 1-Acylglycerol <=> CoA + 1,2-Diacyl-sn-glycerol (R03755, EC 2.3.1.22). Catalysed by 2-acylglycerol O-acyltransferase 2: JIQ42_04576 (94188234).
* 1-Acylglycerol <=> 1,2-Diacyl-sn-glycerol. 2,3-Dehydroacyl-CoA + 1-Acylglycerol <=> CoA + 1,2-Diacyl-sn-glycerol (R03756, EC 2.3.1.22). Catalysed by 2-acylglycerol O-acyltransferase 2: JIQ42_04576.
* CDP-diacylglycerol <=> Phosphatidylglycerophosphate. CDP-diacylglycerol + sn-Glycerol 3-phosphate <=> CMP + Phosphatidylglycerophosphate (R01801, EC 2.7.8.5). Catalysed by CDP-diacylglycerol---glycerol-3-phosphate 3-phosphatidyltransferase: JIQ42_06549 (94190155).
* D-Glucose 6-phosphate <=> D-Glucose. ATP + D-Glucose <=> ADP + D-Glucose 6-phosphate (R00299, EC 2.7.1.1, 2.7.1.2). Catalysed by hexokinase: JIQ42_05233, JIQ42_05234; glucokinase: JIQ42_00245, JIQ42_00246.
* D-Glucose 6-phosphate <=> D-Fructose 6-phosphate (R00771, EC 5.3.1.9). Catalysed by glucose-6-phosphate isomerase: JIQ42_08360.
* D-Glucose 6-phosphate <=> 1D-myo-Inositol 3-phosphate (R07324, EC 5.5.1.4). Catalysed by myo-inositol-1-phosphate synthase: JIQ42_04380 (94188039).
* Cys-Gly <=> Glycine + L-Cysteine. Cys-Gly + H2O <=> L-Cysteine + Glycine (R00899, EC 3.4.11.1). Catalysed by leucyl aminopeptidase: JIQ42_06269 (94189885).
* R-S-Cysteinylglycine <=> S-Substituted L-cysteine. R-S-Cysteinylglycine + H2O <=> S-Substituted L-cysteine + Glycine (R04951, EC 3.4.11.1). Catalysed by leucyl aminopeptidase: JIQ42_06269.
* Glutathione <=> 5-Oxoproline + Cys-Gly. Glutathione <=> Cys-Gly + 5-Oxoproline (R11861, EC 4.3.2.7). Catalysed by glutathione-specific gamma-glutamylcyclotransferase: JIQ42_05565 (94189193), JIQ42_05566 (94189194).
* Glutathione disulfide <=> Glutathione. Hydrogen peroxide + 2 Glutathione <=> Glutathione disulfide + 2 H2O (R00274, EC 1.11.1.9). Catalysed by glutathione peroxidase: JIQ42_00325 (94184094).
* Dolichyl diphosphate <=> Dolichyl phosphate. Dolichyl diphosphate + H2O <=> Dolichyl phosphate + Orthophosphate (R01004, EC 3.6.1.43). Catalysed by dolichyldiphosphatase: JIQ42_03332 (94187014).
* L-Asparagine <=> L-Aspartate. ATP + L-Aspartate + Ammonia <=> AMP + Diphosphate + L-Asparagine (R00483, EC 6.3.1.1). Catalysed by aspartate--ammonia ligase: JIQ42_04999 (94188646).
* L-Asparagine <=> L-Aspartate. L-Asparagine + H2O <=> L-Aspartate + Ammonia (R00485, EC 3.5.1.1). Catalysed by L-asparaginase: JIQ42_00483 (94184248), JIQ42_06397 (94190011).
* IDP <=> IMP. IDP + H2O <=> IMP + Orthophosphate (R00961, EC 3.6.1.6). Catalysed by ectonucleoside triphosphate diphosphohydrolase 5/6: JIQ42_06357.
* ITP <=> IDP. ATP + IDP <=> ADP + ITP (R00722, EC 2.7.4.6). Catalysed by nucleoside-diphosphate kinase: JIQ42_01191, JIQ42_02468, JIQ42_02469.
* Ethanol <=> Acetaldehyde. Ethanol + NADP+ <=> Acetaldehyde + NADPH + H+ (R00746, EC 1.1.1.2). Catalysed by alcohol dehydrogenase (NADP+): JIQ42_06189.
* Dolichyl phosphate D-mannose <=> GDP-mannose + Dolichyl phosphate. GDP-mannose + Dolichyl phosphate <=> GDP + Dolichyl phosphate D-mannose (R01009, EC 2.4.1.83). Catalysed by dolichol-phosphate mannosyltransferase: JIQ42_00022 (94183802); dolichol phosphate-mannose biosynthesis regulatory protein: JIQ42_06442.
* D-Ribose <=> D-Ribose 5-phosphate. ATP + D-Ribose <=> ADP + D-Ribose 5-phosphate (R01051, EC 2.7.1.15). Catalysed by ribokinase: JIQ42_04004 (94187672).
* 2-Oxosuccinamate <=> Oxaloacetate. 2-Oxosuccinamate + H2O <=> Oxaloacetate + Ammonia (R00348, EC 3.5.1.3). Catalysed by omega-amidase: JIQ42_05155.
* D-Arabinose <=> alpha-D-Arabinopyranose 1-phosphate. ATP + D-Arabinose <=> ADP + alpha-D-Arabinopyranose 1-phosphate (R12824, EC 2.7.1.-). Catalysed by arabinokinase / fucokinase / arabinose-1-phosphate guanylyltransferase / fucose-1-phosphate guanylyltransferase: JIQ42_06013.
* alpha-D-Arabinopyranose 1-phosphate <=> GDP-D-arabinopyranose. GTP + alpha-D-Arabinopyranose 1-phosphate <=> Diphosphate + GDP-D-arabinopyranose (R12825, EC 2.7.7.-). Catalysed by arabinokinase / fucokinase / arabinose-1-phosphate guanylyltransferase / fucose-1-phosphate guanylyltransferase: JIQ42_06013.
* alpha-D-Xylose 1-phosphate <=> UDP-D-xylose. UTP + alpha-D-Xylose 1-phosphate <=> Diphosphate + UDP-D-xylose (R01471, EC 2.7.7.64). Catalysed by UDP-sugar pyrophosphorylase: JIQ42_07376.
* Deoxycytidine <=> dCMP. dCMP + H2O <=> Deoxycytidine + Orthophosphate (R01664, EC 3.1.3.89). Catalysed by 5'-deoxynucleotidase: JIQ42_01215.
* (R)-S-Lactoylglutathione <=> (R)-Lactate. (R)-S-Lactoylglutathione + H2O <=> Glutathione + (R)-Lactate (R01736, EC 3.1.2.6). Catalysed by hydroxyacylglutathione hydrolase: JIQ42_08324 (94191881).
* D-Glucosamine <=> D-Glucosamine 6-phosphate. ATP + D-Glucosamine <=> ADP + D-Glucosamine 6-phosphate (R01961, EC 2.7.1.1). Catalysed by hexokinase: JIQ42_05233, JIQ42_05234.
* Imidazole-4-acetaldehyde <=> Imidazole-4-acetate. Imidazole-4-acetaldehyde + NAD+ + H2O <=> Imidazole-4-acetate + NADH + H+ (R04065, EC 1.2.1.3). Catalysed by aldehyde dehydrogenase (NAD+): JIQ42_04520.
* 5alpha-Pregnane-3,20-dione <=> Progesterone. 5alpha-Pregnane-3,20-dione + NADP+ <=> Progesterone + NADPH + H+ (R02208, EC 1.3.1.22). Catalysed by 3-oxo-5-alpha-steroid 4-dehydrogenase 1: JIQ42_07369.
* Prostaglandin F2alpha <=> Prostaglandin H2. Prostaglandin H2 + NADPH + H+ <=> Prostaglandin F2alpha + NADP+ (R02264, EC 1.1.1.-). Catalysed by 9,11-endoperoxide prostaglandin H2 reductase: JIQ42_02138 (94185865), JIQ42_02148 (94185874), JIQ42_02196 (94185919), JIQ42_02833 (94186532).
* Nicotinamide D-ribonucleotide <=> NAD+. ATP + Nicotinamide D-ribonucleotide <=> Diphosphate + NAD+ (R00137, EC 2.7.7.1, 2.7.7.18). Catalysed by nicotinamide mononucleotide adenylyltransferase: JIQ42_07395.
* Deoxycytidine <=> Deoxyuridine. Deoxycytidine + H2O <=> Deoxyuridine + Ammonia (R02485, EC 3.5.4.5). Catalysed by cytidine deaminase: JIQ42_07292.
* Deoxyuridine <=> dUMP. ATP + Deoxyuridine <=> ADP + dUMP (R02099, EC 2.7.1.21). Catalysed by thymidine kinase: JIQ42_05351.
* Deoxyuridine <=> dUMP. dUMP + H2O <=> Deoxyuridine + Orthophosphate (R02102, EC 3.1.3.89). Catalysed by 5'-deoxynucleotidase: JIQ42_01215.
* (R)-S-Lactoylglutathione <=> Methylglyoxal. (R)-S-Lactoylglutathione <=> Glutathione + Methylglyoxal (R02530, EC 4.4.1.5). Catalysed by lactoylglutathione lyase: JIQ42_01077 (94184825).
* Prostaglandin E2 <=> Prostaglandin H2. Prostaglandin H2 <=> Prostaglandin E2 (R02265, EC 5.3.99.3). Catalysed by microsomal prostaglandin-E synthase 2: JIQ42_04392 (94188051).
* beta-D-Fructose 6-phosphate <=> alpha-D-Glucose 6-phosphate. alpha-D-Glucose 6-phosphate <=> beta-D-Fructose 6-phosphate (R02740, EC 5.3.1.9). Catalysed by glucose-6-phosphate isomerase: JIQ42_08360.
* 2-Deoxy-D-ribose 5-phosphate <=> D-Glyceraldehyde 3-phosphate. 2-Deoxy-D-ribose 5-phosphate <=> D-Glyceraldehyde 3-phosphate + Acetaldehyde (R01066, EC 4.1.2.4). Catalysed by deoxyribose-phosphate aldolase: JIQ42_07809 (94191382).
* 2-Deoxy-D-ribose 5-phosphate <=> Deoxyribose. 2-Deoxy-D-ribose 5-phosphate + ADP <=> Deoxyribose + ATP (R02750, EC 2.7.1.15). Catalysed by ribokinase: JIQ42_04004.
* 3-Oxoacyl-[acyl-carrier protein] <=> (3R)-3-Hydroxyacyl-[acyl-carrier protein]. (3R)-3-Hydroxyacyl-[acyl-carrier protein] + NADP+ <=> 3-Oxoacyl-[acyl-carrier protein] + NADPH + H+ (R02767, EC 1.1.1.100). Catalysed by 3-oxoacyl-[acyl-carrier protein] reductase: JIQ42_04216.
* Pantetheine <=> Pantetheine 4'-phosphate. ATP + Pantetheine <=> ADP + Pantetheine 4'-phosphate (R02971, EC 2.7.1.33). Catalysed by type II pantothenate kinase: JIQ42_02966.
* 4-Trimethylammoniobutanal <=> 4-Trimethylammoniobutanoate. 4-Trimethylammoniobutanal + NAD+ + H2O <=> 4-Trimethylammoniobutanoate + NADH + H+ (R03283, EC 1.2.1.3). Catalysed by aldehyde dehydrogenase (NAD+): JIQ42_04520.
* Phylloquinone <=> Vitamin K1 epoxide. Phylloquinone + Oxidized dithiothreitol + H2O <=> Vitamin K1 epoxide + Dithiothreitol (R03511, EC 1.17.4.4). Catalysed by vitamin-K-epoxide reductase (warfarin-sensitive): JIQ42_04187 (94187850).
* D-Allose 6-phosphate <=> D-Allulose 6-phosphate (R09030, EC 5.3.1.6). Catalysed by ribose 5-phosphate isomerase B: JIQ42_03169.
* Hydrogen selenide <=> Selenophosphoric acid. ATP + Hydrogen selenide + H2O <=> AMP + Selenophosphoric acid + Orthophosphate (R03595, EC 2.7.9.3). Catalysed by selenide, water dikinase: JIQ42_00589 (94184353).
* Selenophosphoric acid <=> L-Selenocysteinyl-tRNA(Sec). O-Phosphoseryl-tRNA(Sec) + Selenophosphoric acid + H2O <=> L-Selenocysteinyl-tRNA(Sec) + 2 Orthophosphate (R08224, EC 2.9.1.2). Catalysed by O-phospho-L-seryl-tRNASec:L-selenocysteinyl-tRNA synthase: JIQ42_06888 (94190488).
* Glutaminyl-tRNA <=> L-Glutamine. ATP + L-Glutamine + tRNA(Gln) <=> AMP + Diphosphate + Glutaminyl-tRNA (R03652, EC 6.1.1.18). Catalysed by glutaminyl-tRNA synthetase: JIQ42_06508 (94190116).
* Trypanothione <=> Trypanothione disulfide. Trypanothione + NADP+ <=> Trypanothione disulfide + NADPH + H+ (R03821, EC 1.8.1.12). Catalysed by trypanothione-disulfide reductase: JIQ42_08021 (94191590).
* Tryparedoxin <=> Tryparedoxin disulfide. Tryparedoxin + ROOH <=> Tryparedoxin disulfide + H2O + ROH (R08360, EC 1.11.1.-). Catalysed by cytosolic tryparedoxin peroxidase, trypanosomatid typical 2-Cys peroxiredoxin: JIQ42_06466 (94190078), JIQ42_06469 (94190080), JIQ42_06472 (94190082); mitochondrial tryparedoxin peroxidase, trypanosomatid typical 2-Cys peroxiredoxin: JIQ42_06152 (94189771); glutathione peroxidase-type tryparedoxin peroxidase: JIQ42_04994 (94188641), JIQ42_04995 (94188642), JIQ42_04996 (94188643), JIQ42_04997 (94188644), JIQ42_04998 (94188645).
* Tryparedoxin <=> Tryparedoxin disulfide. 2'-Deoxyribonucleoside diphosphate + Tryparedoxin disulfide + H2O <=> Ribonucleoside diphosphate + Tryparedoxin (R08363, EC 1.17.4.1). Catalysed by ribonucleoside-diphosphate reductase subunit M1: JIQ42_03049; ribonucleoside-diphosphate reductase subunit M2: JIQ42_04173, JIQ42_05575.
* 3-Hydroxyisovaleryl-CoA <=> 3-Methylcrotonyl-CoA. 3-Hydroxyisovaleryl-CoA <=> 3-Methylcrotonyl-CoA + H2O (R04137, EC 4.2.1.17). Catalysed by enoyl-CoA hydratase: JIQ42_03908.
* 2-Acyl-1-alkyl-sn-glycero-3-phosphate <=> 1-Alkyl-2-acylglycerol. 2-Acyl-1-alkyl-sn-glycero-3-phosphate + H2O <=> 1-Alkyl-2-acylglycerol + Orthophosphate (R04162, EC 3.1.3.4). Catalysed by phospholipid phosphatase: JIQ42_05842.
* (2S,3S)-3-Hydroxy-2-methylbutanoyl-CoA <=> 2-Methylacetoacetyl-CoA. (2S,3S)-3-Hydroxy-2-methylbutanoyl-CoA + NAD+ <=> 2-Methylacetoacetyl-CoA + NADH + H+ (R04203, EC 1.1.1.35). Catalysed by 3-hydroxyacyl-CoA dehydrogenase: JIQ42_00119.
* (2S,3S)-3-Hydroxy-2-methylbutanoyl-CoA <=> 2-Methylbut-2-enoyl-CoA. (2S,3S)-3-Hydroxy-2-methylbutanoyl-CoA <=> 2-Methylbut-2-enoyl-CoA + H2O (R04204, EC 4.2.1.17). Catalysed by enoyl-CoA hydratase: JIQ42_03908.
* 2-Methylbut-2-enoyl-CoA <=> (S)-2-Methylbutanoyl-CoA. (S)-2-Methylbutanoyl-CoA + Acceptor <=> 2-Methylbut-2-enoyl-CoA + Reduced acceptor (R03172, EC 1.3.8.5, 1.3.8.7). Catalysed by acyl-CoA dehydrogenase: JIQ42_07788; short-chain 2-methylacyl-CoA dehydrogenase: JIQ42_01047.
* 2-Aminoethylphosphonate <=> CMP-2-aminoethylphosphonate. CTP + 2-Aminoethylphosphonate <=> Diphosphate + CMP-2-aminoethylphosphonate (R04247, EC 2.7.7.14). Catalysed by ethanolamine-phosphate cytidylyltransferase: JIQ42_02244.
* CMP-2-aminoethylphosphonate <=> Diacylglyceryl-2-aminoethylphosphonate. CMP-2-aminoethylphosphonate + 1,2-Diacyl-sn-glycerol <=> CMP + Diacylglyceryl-2-aminoethylphosphonate (R04920, EC 2.7.8.1). Catalysed by ethanolaminephosphotransferase: JIQ42_00638.
* O-1-Alk-1-enyl-2-acyl-sn-glycero-3-phosphoethanolamine <=> 1-Alkyl-2-acylglycerophosphoethanolamine. 1-Alkyl-2-acylglycerophosphoethanolamine + 2 Ferrocytochrome b5 + Oxygen + 2 H+ <=> O-1-Alk-1-enyl-2-acyl-sn-glycero-3-phosphoethanolamine + 2 Ferricytochrome b5 + 2 H2O (R04571, EC 1.14.19.77). Catalysed by plasmanylethanolamine desaturase: JIQ42_05258 (94188896).
* O-1-Alk-1-enyl-2-acyl-sn-glycero-3-phosphoethanolamine <=> 1-Alkenyl-2-acylglycerol. O-1-Alk-1-enyl-2-acyl-sn-glycero-3-phosphoethanolamine + CMP <=> 1-Alkenyl-2-acylglycerol + CDP-ethanolamine (R07384, EC 2.7.8.1). Catalysed by ethanolaminephosphotransferase: JIQ42_00638.
* Phosphatidylinositol-3,4,5-trisphosphate <=> 1-Phosphatidyl-D-myo-inositol 4,5-bisphosphate. ATP + 1-Phosphatidyl-D-myo-inositol 4,5-bisphosphate <=> ADP + Phosphatidylinositol-3,4,5-trisphosphate (R04545, EC 2.7.1.153). Catalysed by phosphatidylinositol-4,5-bisphosphate 3-kinase catalytic subunit alpha/beta/delta: JIQ42_04232 (94187895).
* 5-Hydroxyindoleacetaldehyde <=> 5-Hydroxyindoleacetate. 5-Hydroxyindoleacetaldehyde + NAD+ + H2O <=> 5-Hydroxyindoleacetate + H+ + NADH (R04903, EC 1.2.1.3). Catalysed by aldehyde dehydrogenase (NAD+): JIQ42_04520.
* 5-Hydroxykynurenamine <=> 5-Hydroxykynurenine. 5-Hydroxykynurenamine + CO2 <=> 5-Hydroxykynurenine (R04909, EC 4.1.1.28). Catalysed by aromatic-L-amino-acid/L-tryptophan decarboxylase: JIQ42_03532.
* Se-Methyl-L-selenocysteine <=> Methaneselenol. Se-Methyl-L-selenocysteine + H2O <=> Pyruvate + Ammonia + Methaneselenol (R09366, EC 4.4.1.13). Catalysed by kynurenine---oxoglutarate transaminase / cysteine-S-conjugate beta-lyase / glutamine---phenylpyruvate transaminase: JIQ42_01929.
* L-Selenocystathionine <=> Selenohomocysteine. L-Selenocystathionine + H2O <=> Selenohomocysteine + Ammonia + Pyruvate (R04941, EC 4.4.1.13). Catalysed by kynurenine---oxoglutarate transaminase / cysteine-S-conjugate beta-lyase / glutamine---phenylpyruvate transaminase: JIQ42_01929; cysteine-S-conjugate beta-lyase: JIQ42_04281.
* Selenohomocysteine <=> L-Selenomethionine. Selenohomocysteine + 5-Methyltetrahydropteroyltri-L-glutamate <=> L-Selenomethionine + Tetrahydropteroyltri-L-glutamate (R09365, EC 2.1.1.13, 2.1.1.14). Catalysed by 5-methyltetrahydrofolate--homocysteine methyltransferase: JIQ42_06534; 5-methyltetrahydropteroyltriglutamate--homocysteine methyltransferase: JIQ42_02578, JIQ42_02951.
* L-Selenomethionine <=> Selenomethionyl-tRNA(Met). ATP + L-Selenomethionine + tRNA(Met) <=> AMP + Diphosphate + Selenomethionyl-tRNA(Met) (R04773, EC 6.1.1.10). Catalysed by methionyl-tRNA synthetase: JIQ42_05299 (94188937).
* trans-3-Chloroacrylic acid <=> trans-3-Chloroallyl aldehyde. trans-3-Chloroallyl aldehyde + H2O <=> trans-3-Chloroacrylic acid + 2 H+ (R05237, EC 1.2.1.3). Catalysed by aldehyde dehydrogenase (NAD+): JIQ42_04520.
* cis-3-Chloroacrylic acid <=> cis-3-Chloroallyl aldehyde. cis-3-Chloroallyl aldehyde + H2O <=> cis-3-Chloroacrylic acid + 2 H+ (R05238, EC 1.2.1.3). Catalysed by aldehyde dehydrogenase (NAD+): JIQ42_04520.
* Chloroacetic acid <=> Chloroacetaldehyde. Chloroacetaldehyde + NAD+ + H2O <=> Chloroacetic acid + NADH + H+ (R05286, EC 1.2.1.3). Catalysed by aldehyde dehydrogenase (NAD+): JIQ42_04520.
* L-Allothreonine <=> Glycine. L-Allothreonine <=> Glycine + Acetaldehyde (R06171, EC 4.1.2.48). Catalysed by threonine aldolase: JIQ42_08456.
* 1-(1-Alkenyl)-sn-glycero-3-phosphoethanolamine <=> 1-(1-Alkenyl)-sn-glycero-3-phosphate. 1-(1-Alkenyl)-sn-glycero-3-phosphoethanolamine + H2O <=> 1-(1-Alkenyl)-sn-glycero-3-phosphate + Ethanolamine (R07388, EC 3.1.4.39). Catalysed by lysophospholipase D: JIQ42_03186 (94186873).
* (R)-Lipoate <=> Lipoyl-AMP. ATP + (R)-Lipoate <=> Diphosphate + Lipoyl-AMP (R07770, EC 6.3.1.20). Catalysed by lipoate---protein ligase: JIQ42_06643.
* Phosphatidylinositol-3,4,5-trisphosphate <=> 1-Phosphatidyl-1D-myo-inositol 3,4-bisphosphate. Phosphatidylinositol-3,4,5-trisphosphate + H2O <=> 1-Phosphatidyl-1D-myo-inositol 3,4-bisphosphate + Orthophosphate (R09827, EC 3.1.3.36). Catalysed by inositol polyphosphate 5-phosphatase INPP5B/F: JIQ42_06481.
* 2,3-Epoxymenaquinone <=> Menaquinone. 2,3-Epoxymenaquinone + Dithiothreitol <=> Menaquinone + Oxidized dithiothreitol + H2O (R09992, EC 1.17.4.4). Catalysed by vitamin-K-epoxide reductase (warfarin-sensitive): JIQ42_04187.
* Very-long-chain (3R)-3-hydroxyacyl-CoA <=> Very-long-chain 3-oxoacyl-CoA. Very-long-chain (3R)-3-hydroxyacyl-CoA + NADP+ <=> Very-long-chain 3-oxoacyl-CoA + NADPH + H+ (R10826, EC 1.1.1.330). Catalysed by 17beta-estradiol 17-dehydrogenase / very-long-chain 3-oxoacyl-CoA reductase: JIQ42_01346.
* Very-long-chain (3R)-3-hydroxyacyl-CoA <=> Very-long-chain trans-2,3-dehydroacyl-CoA. Very-long-chain (3R)-3-hydroxyacyl-CoA <=> Very-long-chain trans-2,3-dehydroacyl-CoA + H2O (R10827, EC 4.2.1.134). Catalysed by very-long-chain (3R)-3-hydroxyacyl-CoA dehydratase: JIQ42_08014 (94191583).
* (S)-2-Aminobutanoate <=> 2-Oxobutanoate. (S)-2-Aminobutanoate + 2-Oxoglutarate <=> 2-Oxobutanoate + L-Glutamate (R10991, EC 2.6.1.42). Catalysed by branched-chain amino acid aminotransferase: JIQ42_04171.
* (S)-2-Aminobutanoate <=> gamma-L-Glutamyl-L-2-aminobutyrate. ATP + L-Glutamate + (S)-2-Aminobutanoate <=> ADP + Orthophosphate + gamma-L-Glutamyl-L-2-aminobutyrate (R10993, EC 6.3.2.2). Catalysed by glutamate---cysteine ligase catalytic subunit: JIQ42_05963.
* gamma-L-Glutamyl-L-2-aminobutyrate <=> Ophthalmate. ATP + gamma-L-Glutamyl-L-2-aminobutyrate + Glycine <=> ADP + Orthophosphate + Ophthalmate (R10994, EC 6.3.2.3). Catalysed by glutathione synthase: JIQ42_04329.
* (R)-Lipoate <=> Enzyme N6-(lipoyl)lysine. ATP + (R)-Lipoate + [Lipoyl-carrier protein]-L-lysine <=> Protein N6-(lipoyl)lysine + AMP + Diphosphate (R11143, EC 6.3.1.20). Catalysed by lipoate---protein ligase: JIQ42_06643.
* (R)-Lipoate <=> Lipoylprotein. ATP + (R)-Lipoate + Glycine cleavage system H <=> Lipoylprotein + AMP + Diphosphate (R12433, EC 6.3.1.20). Catalysed by lipoate---protein ligase: JIQ42_06643.
* Dihydrolipoate <=> Dihydrolipoyl-AMP. ATP + Dihydrolipoate <=> Dihydrolipoyl-AMP + Diphosphate (R12434). Catalysed by lipoate---protein ligase: JIQ42_06643.
* Acyl-[acyl-carrier protein] + Malonyl-[acyl-carrier protein] <=> 3-Oxoacyl-[acyl-carrier protein] + CO2 + Acyl-carrier protein (R02768, EC 2.3.1.179). Catalysed by 3-oxoacyl-[acyl-carrier-protein] synthase II: JIQ42_02080.

## Other genes on the map
* JIQ42_00917 (94184672): ubiquinol-cytochrome c reductase iron-sulfur subunit [K00411; EC 7.1.1.8]
* JIQ42_06531 (94190138): ubiquinol-cytochrome c reductase cytochrome c1 subunit [K00413]
* JIQ42_02881 (94186575): ubiquinol-cytochrome c reductase subunit 6 [K00416]
* JIQ42_04285 (94187946): stearoyl-CoA desaturase (Delta-9 desaturase) [K00507; EC 1.14.19.1]
* JIQ42_04903 (94188551): stearoyl-CoA desaturase (Delta-9 desaturase) [K00507; EC 1.14.19.1]
* JIQ42_05947 (94189566): H+-transporting ATPase [K01535; EC 7.1.2.1]
* JIQ42_05948 (94189567): H+-transporting ATPase [K01535; EC 7.1.2.1]
* JIQ42_04730 (94188381): F-type H+-transporting ATPase subunit c [K02128]
* JIQ42_04959 (94188606): F-type H+-transporting ATPase subunit c [K02128]
* JIQ42_05292 (94188930): F-type H+-transporting ATPase subunit c [K02128]
* JIQ42_06649 (94190252): F-type H+-transporting ATPase subunit c [K02128]
* JIQ42_08036 (94191604): F-type H+-transporting ATPase subunit alpha [K02132]
* JIQ42_08037 (94191605): F-type H+-transporting ATPase subunit alpha [K02132]
* JIQ42_08038 (94191606): F-type H+-transporting ATPase subunit alpha [K02132]
* JIQ42_04526 (94188184): F-type H+-transporting ATPase subunit beta [K02133; EC 7.1.2.2]
* JIQ42_03657 (94187332): F-type H+-transporting ATPase subunit delta [K02134]
* JIQ42_05420 (94189054): F-type H+-transporting ATPase subunit gamma [K02136]
* JIQ42_05366 (94189002): V-type H+-transporting ATPase subunit H [K02144]
* JIQ42_01701 (94185438): V-type H+-transporting ATPase subunit A [K02145; EC 7.1.2.2]
* JIQ42_08103 (94191668): V-type H+-transporting ATPase subunit d [K02146]
* JIQ42_03224 (94186911): V-type H+-transporting ATPase subunit B [K02147]
* JIQ42_05854 (94189474): V-type H+-transporting ATPase subunit C [K02148]
* JIQ42_00832 (94184591): V-type H+-transporting ATPase subunit D [K02149]
* JIQ42_00336 (94184104): V-type H+-transporting ATPase subunit E [K02150]
* JIQ42_08359 (94191914): V-type H+-transporting ATPase subunit F [K02151]
* JIQ42_06184 (94189803): V-type H+-transporting ATPase subunit G [K02152]
* JIQ42_03020 (94186709): V-type H+-transporting ATPase subunit e [K02153]
* JIQ42_02247 (94185967): V-type H+-transporting ATPase subunit a [K02154]
* JIQ42_06347 (94189963): V-type H+-transporting ATPase subunit a [K02154]
* JIQ42_03081 (94186768): V-type H+-transporting ATPase 16kDa proteolipid subunit [K02155]
* JIQ42_06163 (94189782): V-type H+-transporting ATPase 16kDa proteolipid subunit [K02155]
* JIQ42_08209 (94191770): cytochrome c oxidase assembly protein subunit 11 [K02258]
* JIQ42_08274 (94191833): cytochrome c oxidase assembly protein subunit 17 [K02260]
* JIQ42_05415 (94189049): cytochrome c oxidase subunit 6b [K02267]
* JIQ42_02506 (94186225): glucosamine-6-phosphate deaminase [K02564; EC 3.5.99.6]
* JIQ42_03663 (94187338): V-type H+-transporting ATPase 21kDa proteolipid subunit [K03661]
* JIQ42_00586 (94184350): NADH:quinone reductase (non-electrogenic) [K03885; EC 1.6.5.9]
* JIQ42_00966 (94184720): NADH dehydrogenase (ubiquinone) 1 alpha subcomplex subunit 9 [K03953]
* JIQ42_03991 (94187659): NADH dehydrogenase (ubiquinone) 1 alpha/beta subcomplex 1, acyl-carrier protein [K03955]
* JIQ42_05834 (94189454): GPI-anchor transamidase subunit K [K05290]
* JIQ42_06109 (94189728): cytochrome c [K08738]
* JIQ42_06110 (94189729): cytochrome c [K08738]
* JIQ42_02137 (94185864): omega-6 fatty acid desaturase / acyl-lipid omega-6 desaturase (Delta-12 desaturase) [K10256; EC 1.14.19.6, 1.14.19.22]
* JIQ42_07070 (94190667): membrane-bound O-acyltransferase GUP1_2 [K25162]
* JIQ42_07071 (94190668): membrane-bound O-acyltransferase GUP1_2 [K25162]
* JIQ42_07076 (94190673): membrane-bound O-acyltransferase GUP1_2 [K25162]
* JIQ42_07077 (94190674): membrane-bound O-acyltransferase GUP1_2 [K25162]

## Modules complete in this genome
* Cysteine biosynthesis, serine => cysteine (M00021)
* Methionine degradation (M00035)
* Adenine ribonucleotide biosynthesis, IMP => ADP,ATP (M00049)
* Guanine ribonucleotide biosynthesis, IMP => GDP,GTP (M00050)
* Polyamine biosynthesis, arginine => ornithine => putrescine (M00134)
* Deoxyribonucleotide biosynthesis, ADP/GDP/CDP/UDP => dATP/dGTP/dCTP/dUTP (M00053)
* Methionine salvage pathway (M00034)
* beta-Oxidation, acyl-CoA synthesis (M00086)
* C1-unit interconversion, eukaryotes (M00141)
* Citrate cycle, first carbon oxidation, oxaloacetate => 2-oxoglutarate (M00010)
* Glycolysis, core module involving three-carbon compounds (M00002)
* Pentose phosphate pathway (Pentose phosphate cycle) (M00004)
* PRPP biosynthesis, ribose-5P => PRPP (M00005)
* Pentose phosphate pathway, oxidative phase, glucose-6P => ribulose-5P (M00006)
* Glycolysis (Embden-Meyerhof pathway), glucose => pyruvate (M00001)
* Fatty acid elongation in endoplasmic reticulum (M00415)
* Pentose phosphate pathway, non-oxidative phase, fructose-6P => ribose-5P (M00007)
* Proline biosynthesis, glutamate => proline (M00015)
* Propanoyl-CoA metabolism, propanoyl-CoA => succinyl-CoA (M00741)
* UDP-Glc biosynthesis, Glc => UDP-Glc (M00549)
* Glycine cleavage system (M00621)
* Pyruvate oxidation, pyruvate => acetyl-CoA (M00307)
* beta-Oxidation (M00087)
* Phosphatidylcholine (PC) biosynthesis, PE => PC (M00091)
* Lipoic acid biosynthesis, plants and bacteria, octanoyl-ACP => dihydrolipoyl-E2/H (M00881)
* UDP-GlcNAc biosynthesis, eukaryotes, Fru-6P => UDP-GlcNAc (M00892)
* Pyrimidine deoxyribonucleotide biosynthesis, UDP => dTTP (M00938)
* Proline degradation, proline => glutamate (M00970)
* UDP-Galf biosynthesis, UDP-Glc => UDP-Galf (M01004)
* GDP-Man biosynthesis, Man => GDP-Man (M01015)
* GDP-L-Fuc biosynthesis, L-Fuc => GDP-L-Fuc (M01001)
* GDP-Man biosynthesis, Fru-6P => GDP-Man (M01000)
